PHAs Metabolism in an organism or community that the file does not name
Subsystem of SRR9220161.asm1 (Gibbons-Lab/2021_microbiome_course_data), a genome-scale metabolic model of an organism or community that the file does not name. It holds 73 reactions and 3 genes.
The model file names no subsystems; reactions are grouped by the subsystem or pathway that their identifiers have in BiGG, VMH, KEGG or MetaCyc, so a group may be only a fragment of its pathway.

- (R)-3-Hydroxyoctanoyl-[acyl-carrier protein] + CoA <-> Acyl carrier protein + (R)-Hydroxyoctanoyl-CoA in the cytosol. 3 Hydroxyacyl ACPCoA Transacylase, no gene assigned.
- (R)-Hydroxyoctanoyl-CoA + H2O -> 3 hydroxyoctanoic acid + CoA + H+ in the cytosol. R hydroxy acyl CoA thioesterase  C80, encoded by k141_224_9.
- 3 hydroxyoctanoic acid + ATP + CoA -> (R)-Hydroxyoctanoyl-CoA + AMP + Diphosphate in the cytosol. R 3 Hydroxyacid Acyl CoA Synthetase  C80, encoded by k141_51_112.
- 3-Oxooctanoyl-CoA + H+ + NADPH <-> (R)-Hydroxyoctanoyl-CoA + NADP+ in the cytosol. 3R  3 Hydroxyacyl CoANADP oxidoreductase (EC 1.1.1.36), encoded by k141_196_52.
- ATP + (R)-3-Hydroxybutanoate + CoA -> (R)-3-Hydroxybutyryl-CoA + AMP + Diphosphate in the cytosol. R 3 Hydroxyacid Acyl CoA Synthetase  C40, encoded by k141_51_112.
- 3 Hydroxy 4 acetylthiobutanyl CoA + H2O -> 3 Hydroxy 4 acetylthiobutanoic acid + CoA + H+ in the cytosol. 3 Hydroxy 4 Acetylthiobutanoyl CoA Hydrolase, encoded by k141_224_9.
- 3-Oxodecanoyl-CoA + H+ + NADPH <-> (R)-Hydroxydecanoyl-CoA + NADP+ in the cytosol. 3R  3 Hydroxyacyl CoANADP oxidoreductase (EC 1.1.1.36), encoded by k141_196_52.
- (R)-Hydroxydecanoyl-CoA + H2O -> 3 hydroxydecanoic acid + CoA + H+ in the cytosol. R hydroxy acyl CoA thioesterase  C100, encoded by k141_224_9.
- 3 hydroxydecanoic acid + ATP + CoA -> (R)-Hydroxydecanoyl-CoA + AMP + Diphosphate in the cytosol. R 3 Hydroxyacid Acyl CoA Synthetase  C100, encoded by k141_51_112.
- 3 oxo 4Z decenoyl CoA + H+ + NADPH <-> 3 Hydroxy 4Z decenoyl CoA + NADP+ in the cytosol. 3R  3 Hydroxyacyl CoANADP oxidoreductase, encoded by k141_196_52.
- 3 Hydroxy 4Z decenoyl CoA <-> 2 trans 4 cis decadienoyl CoA + H2O in the cytosol. 3 hydroxyacyl Coa dehydratase   R  3 hydroxy  4Z  decenyl CoA, no gene assigned.
- 3 Hydroxy 4Z decenoyl CoA + H2O -> 3 Hydroxy 4Z decenic acid + CoA + H+ in the cytosol. R hydroxy phenyl acyl CoA thioesterase  C101, encoded by k141_224_9.
- 3 Hydroxy 4Z decenic acid + ATP + CoA -> 3 Hydroxy 4Z decenoyl CoA + AMP + Diphosphate in the cytosol. R 3 Hydroxyacid Acyl CoA Synthetase  C101, encoded by k141_51_112.
- 3-Oxododecanoyl-CoA + H+ + NADPH <-> (R)-3-Hydroxydodecanoyl-CoA + NADP+ in the cytosol. R  Hydroxyacyl CoANADP oxidoreductase, encoded by k141_196_52.
- (R)-3-Hydroxydodecanoyl-CoA + H2O -> 3 Hydroxydodecanoic acid + CoA + H+ in the cytosol. R hydroxy acyl CoA thioesterase  C120, encoded by k141_224_9.
- 3 Hydroxydodecanoic acid + ATP + CoA -> (R)-3-Hydroxydodecanoyl-CoA + AMP + Diphosphate in the cytosol. R 3 Hydroxyacid Acyl CoA Synthetase  C120, encoded by k141_51_112.
- 3 oxo 5Z dodedecenyl CoA + H+ + NADPH <-> (R)-Hydroxydodecanoyl-5-en-CoA + NADP+ in the cytosol. R  Hydroxyacyl CoANADP oxidoreductase, encoded by k141_196_52.
- (R)-Hydroxydodecanoyl-5-en-CoA + H2O -> 3 Hydroxydodecanoic 5 en acid + CoA + H+ in the cytosol. R hydroxy acyl CoA thioesterase  C121, encoded by k141_224_9.
- 3 Hydroxydodecanoic 5 en acid + ATP + CoA -> (R)-Hydroxydodecanoyl-5-en-CoA + AMP + Diphosphate in the cytosol. R 3 Hydroxyacid Acyl CoA Synthetase  C121, encoded by k141_51_112.
- 3 oxo 6Z dodedecenyl CoA + H+ + NADPH <-> 3 hydroxy 6Z dodedecenyl CoA + NADP+ in the cytosol. R  Hydroxyacyl CoANADP oxidoreductase, encoded by k141_196_52.
- 3 hydroxy 6Z dodedecenyl CoA + H2O -> 3 Hydroxydodecanoic 6 en acid + CoA + H+ in the cytosol. R hydroxy acyl CoA thioesterase  C121d6, encoded by k141_224_9.
- 3 Hydroxydodecanoic 6 en acid + ATP + CoA -> 3 hydroxy 6Z dodedecenyl CoA + AMP + Diphosphate in the cytosol. R 3 Hydroxyacid Acyl CoA Synthetase  C121d6, encoded by k141_51_112.
- 3-Oxotetradecanoyl-CoA + H+ + NADPH <-> (R)-3-hydroxytetradecanoyl-coa + NADP+ in the cytosol. 3R  3 Hydroxyacyl CoANADP oxidoreductase (EC 1.1.1.36), encoded by k141_196_52.
- (R)-3-hydroxytetradecanoyl-coa + H2O -> 3 Hydroxytetradecanoic acid + CoA + H+ in the cytosol. R hydroxy acyl CoA thioesterase  C140, encoded by k141_224_9.
- 3 Hydroxytetradecanoic acid + ATP + CoA -> (R)-3-hydroxytetradecanoyl-coa + AMP + Diphosphate in the cytosol. R 3 Hydroxyacid Acyl CoA Synthetase  C140, encoded by k141_51_112.
- 3 oxo 5Z tetradecenyl CoA + H+ + NADPH <-> 3 hydroxy 5Z tetradecenyl CoA + NADP+ in the cytosol. R  Hydroxyacyl CoANADP oxidoreductase, encoded by k141_196_52.
- 3 hydroxy 5Z tetradecenyl CoA + H2O -> 3 hydroxy 5Z tetradecenic acid + CoA + H+ in the cytosol. R hydroxy acyl CoA thioesterase  C141, encoded by k141_224_9.
- 3 hydroxy 5Z tetradecenic acid + ATP + CoA -> 3 hydroxy 5Z tetradecenyl CoA + AMP + Diphosphate in the cytosol. R 3 Hydroxyacid Acyl CoA Synthetase  C141, encoded by k141_51_112.
- 3 oxo 7Z tetradecenyl CoA + H+ + NADPH <-> (R)-3-hydroxy-cis-myristol-7-eoyl-CoA + NADP+ in the cytosol. R  Hydroxyacyl CoANADP oxidoreductase, encoded by k141_196_52.
- (R)-3-hydroxy-cis-myristol-7-eoyl-CoA + H2O -> 3 hydroxy cis myristol 7 en + CoA + H+ in the cytosol. R hydroxy acyl CoA thioesterase  C141, encoded by k141_224_9.
- 3 hydroxy cis myristol 7 en + ATP + CoA -> (R)-3-hydroxy-cis-myristol-7-eoyl-CoA + AMP + Diphosphate in the cytosol. R 3 Hydroxyacid Acyl CoA Synthetase  C141, encoded by k141_51_112.
- 3 oxo 5Z 8Z tetradec dienyl CoA + H+ + NADPH <-> 3 hydroxy 5Z 8Z tetradecedienyl CoA + NADP+ in the cytosol. R  Hydroxyacyl CoANADP oxidoreductase, encoded by k141_196_52.
- 3 hydroxy 5Z 8Z tetradecedienyl CoA + H2O -> 3 hydroxy 5Z 8Z tetradecedienic acid + CoA + H+ in the cytosol. R hydroxy acyl CoA thioesterase  C142, encoded by k141_224_9.
- 3 hydroxy 5Z 8Z tetradecedienic acid + ATP + CoA -> 3 hydroxy 5Z 8Z tetradecedienyl CoA + AMP + Diphosphate in the cytosol. R 3 Hydroxyacid Acyl CoA Synthetase  C142, encoded by k141_51_112.
- 3-Oxohexanoyl-CoA + H+ + NADPH <-> (R)-Hydroxyhexanoyl-CoA + NADP+ in the cytosol. 3R  3 Hydroxyacyl CoANADP oxidoreductase (EC 1.1.1.36), encoded by k141_196_52.
- (R)-Hydroxyhexanoyl-CoA + H2O -> 3 hydroxyhexanoic acid + CoA + H+ in the cytosol. R hydroxy acyl CoA thioesterase  C60, encoded by k141_224_9.
- 3 hydroxyhexanoic acid + ATP + CoA -> (R)-Hydroxyhexanoyl-CoA + AMP + Diphosphate in the cytosol. R 3 Hydroxyacid Acyl CoA Synthetase  C60, encoded by k141_51_112.
- 3 oxoheptanoyl CoA + H+ + NADPH <-> 3 Hydroxyheptanoyl CoA + NADP+ in the cytosol. 3R  3 Hydroxyacyl CoANADP oxidoreductase, encoded by k141_196_52.
- 3 Hydroxyheptanoyl CoA + H2O -> 3 hydroxyheptanoic acid + CoA + H+ in the cytosol. R hydroxy acyl CoA thioesterase  C70, encoded by k141_224_9.
- 3 hydroxyheptanoic acid + ATP + CoA -> 3 Hydroxyheptanoyl CoA + AMP + Diphosphate in the cytosol. R 3 Hydroxyacid Acyl CoA Synthetase  C70, encoded by k141_51_112.
- 3 Oxononanoyl CoA + H+ + NADPH <-> 3 Hydroxynonanoyl CoA + NADP+ in the cytosol. 3R  3 Hydroxyacyl CoANADP oxidoreductase, encoded by k141_196_52.
- 3 Hydroxynonanoyl CoA + H2O -> 3 hydroxynonanoic acid + CoA + H+ in the cytosol. R hydroxy acyl CoA thioesterase  C90, encoded by k141_224_9.
- 3 hydroxynonanoic acid + ATP + CoA -> 3 Hydroxynonanoyl CoA + AMP + Diphosphate in the cytosol. R 3 Hydroxyacid Acyl CoA Synthetase  C90, encoded by k141_51_112.
- 3 Oxophenyldecanoyl CoA + H+ + NADPH <-> 3 Hydroxyphenyldecanoyl CoA + NADP+ in the cytosol. R  Hydroxyacyl CoANADP oxidoreductase, encoded by k141_196_52.
- 3 Hydroxyphenyldecanoyl CoA + H2O -> 3 Hydroxy 10 phenyldecanoic acid + CoA + H+ in the cytosol. R hydroxy phenyl acyl CoA thioesterase  Phenyl C100, encoded by k141_224_9.
- 3 Hydroxy 10 phenyldecanoic acid + ATP + CoA -> 3 Hydroxyphenyldecanoyl CoA + AMP + Diphosphate in the cytosol. R 3 Hydroxyacid Acyl CoA Synthetase  Phenyl C100, encoded by k141_51_112.
- 3 Oxophenylbutanoyl CoA + H+ + NADPH <-> 3 Hydroxyphenylbutanoyl CoA + NADP+ in the cytosol. R  Hydroxyacyl CoANADP oxidoreductase, encoded by k141_196_52.
- 3 Hydroxyphenylbutanoyl CoA + H2O -> 3 Hydroxyphenylbutanoic acid + CoA + H+ in the cytosol. R hydroxy phenyl acyl CoA thioesterase  Phenyl C40, encoded by k141_224_9.
- 3 Hydroxyphenylbutanoic acid + ATP + CoA -> 3 Hydroxyphenylbutanoyl CoA + AMP + Diphosphate in the cytosol. R 3 Hydroxyacid Acyl CoA Synthetase  Phenyl C40, encoded by k141_51_112.
- 3 Oxophenylpentanoyl CoA + H+ + NADPH <-> 3 Hydroxyphenylpentanoyl CoA + NADP+ in the cytosol. R  Hydroxyacyl CoANADP oxidoreductase, encoded by k141_196_52.
- 3 Hydroxyphenylpentanoyl CoA + H2O -> 3 Hydroxy 5 phenylpentanoic acic + CoA + H+ in the cytosol. R hydroxy phenyl acyl CoA thioesterase  Phenyl C50, encoded by k141_224_9.
- 3 Hydroxy 5 phenylpentanoic acic + ATP + CoA -> 3 Hydroxyphenylpentanoyl CoA + AMP + Diphosphate in the cytosol. R 3 Hydroxyacid Acyl CoA Synthetase  Phenyl C50, encoded by k141_51_112.
- 3 Oxophenylhexanoyl CoA + H+ + NADPH <-> 3 Hydroxyphenylhexanoyl CoA + NADP+ in the cytosol. R  Hydroxyacyl CoANADP oxidoreductase, encoded by k141_196_52.
- 3 Hydroxyphenylhexanoyl CoA + H2O -> 3 Hydroxy 6 phenylhexanoic acid + CoA + H+ in the cytosol. R hydroxy phenyl acyl CoA thioesterase  Phenyl C60, encoded by k141_224_9.
- 3 Hydroxy 6 phenylhexanoic acid + ATP + CoA -> 3 Hydroxyphenylhexanoyl CoA + AMP + Diphosphate in the cytosol. R 3 Hydroxyacid Acyl CoA Synthetase  Phenyl C60, encoded by k141_51_112.
- 3 Oxophenylheptanoyl CoA + H+ + NADPH <-> 3 Hydroxyphenylheptanoyl CoA + NADP+ in the cytosol. R  Hydroxyacyl CoANADP oxidoreductase, encoded by k141_196_52.
- 3 Hydroxyphenylheptanoyl CoA + H2O -> 3 Hydroxy 7 phenylheptanoic acid + CoA + H+ in the cytosol. R hydroxy phenyl acyl CoA thioesterase  Phenyl C70, encoded by k141_224_9.
- 3 Hydroxy 7 phenylheptanoic acid + ATP + CoA -> 3 Hydroxyphenylheptanoyl CoA + AMP + Diphosphate in the cytosol. R 3 Hydroxyacid Acyl CoA Synthetase  Phenyl C70, encoded by k141_51_112.
- 3 Oxophenyloctanoyl CoA + H+ + NADPH <-> 3 Hydroxyphenyloctanoyl CoA + NADP+ in the cytosol. R  Hydroxyacyl CoANADP oxidoreductase, encoded by k141_196_52.
- 3 Hydroxyphenyloctanoyl CoA + H2O -> 3 Hydroxy 8 phenyloctanoic acid + CoA + H+ in the cytosol. R hydroxy phenyl acyl CoA thioesterase  Phenyl C80, encoded by k141_224_9.
- 3 Hydroxy 8 phenyloctanoic acid + ATP + CoA -> 3 Hydroxyphenyloctanoyl CoA + AMP + Diphosphate in the cytosol. R 3 Hydroxyacid Acyl CoA Synthetase  Phenyl C80, encoded by k141_51_112.
- 3 Oxophenylnonanoyl CoA + H+ + NADPH <-> 3 Hydroxyphenylnonanoyl CoA + NADP+ in the cytosol. R  Hydroxyacyl CoANADP oxidoreductase, encoded by k141_196_52.
- 3 Hydroxyphenylnonanoyl CoA + H2O -> 3 Hydroxy 9 phenylnonanoic acid + CoA + H+ in the cytosol. R hydroxy phenyl acyl CoA thioesterase  Phenyl C90, encoded by k141_224_9.
- 3 Hydroxy 9 phenylnonanoic acid + ATP + CoA -> 3 Hydroxyphenylnonanoyl CoA + AMP + Diphosphate in the cytosol. R 3 Hydroxyacid Acyl CoA Synthetase  Phenyl C90, encoded by k141_51_112.
- 3 Oxo 6 acetylthiohexanoyl CoA + H+ + NADPH <-> 3 Hydroxy 6 acetylthiohexanoyl CoA + NADP+ in the cytosol. R  Hydroxyacyl CoANADP oxidoreductase, encoded by k141_196_52.
- 3 Hydroxy 6 acetylthiohexanoyl CoA + H2O -> 3 Hydroxy 6acetylthiohexanoic acid + CoA + H+ in the cytosol. R hydroxy acetylthio acyl CoA thioesterase  Acetylthio C60, encoded by k141_224_9.
- 3 Hydroxy 6acetylthiohexanoic acid + ATP + CoA -> 3 Hydroxy 6 acetylthiohexanoyl CoA + AMP + Diphosphate in the cytosol. R 3 Hydroxyacid Acyl CoA Synthetase  Acetylthio C60, encoded by k141_51_112.
- 3 Hydroxyhexadecanoic acid + ATP + CoA -> 3 Hydroxyhexadecanoyl CoA + AMP + Diphosphate in the cytosol. R 3 Hydroxyacid Acyl CoA Synthetase  C160, encoded by k141_51_112.
- 3 Hydroxyhexadecanoyl CoA + H2O -> 3 Hydroxyhexadecanoic acid + CoA + H+ in the cytosol. R hydroxy acyl CoA thioesterase  C160, encoded by k141_224_9.
- 3 Hydroxypentanoic acid + ATP + CoA -> 3 Hydroxpypentoyl CoA + AMP + Diphosphate in the cytosol. R 3 Hydroxyacid Acyl CoA Synthetase  C50, encoded by k141_51_112.
- 3 Hydroxpypentoyl CoA + H2O -> 3 Hydroxypentanoic acid + CoA + H+ in the cytosol. R hydroxy acyl CoA thioesterase  C50, encoded by k141_224_9.
- 3 Hydroxy 4 acetylthiobutanoic acid + ATP + CoA -> 3 Hydroxy 4 acetylthiobutanyl CoA + AMP + Diphosphate in the cytosol. R 3 Hydroxyacid Acyl CoA Synthetase  Acetylthio C40, encoded by k141_51_112.
- 3 Hydroxy 4 acetylthiobutanyl CoA + H2O -> 3 Hydroxy 4 acetylthiobutanoic acid + CoA + H+ in the cytosol. R hydroxy acetylthio acyl CoA thioesterase  Acetylthio C40, encoded by k141_224_9.